KBase model GCF_000165465.1: Riboflavin metabolism
Organism: Halanaerobium praevalens DSM 2228
9 reactions and 5 genes.
The model file names no subsystems; reactions are grouped by the subsystem or pathway that their identifiers have in BiGG, VMH, KEGG or MetaCyc, so a group may be only a fragment of its pathway.

1. D-ribulose 5-phosphate formate-lyase (L-3,4-dihydroxybutan-2-one 4-phosphate-forming), EC 4.1.99.12
   D-Ribulose5-phosphate -> Formate + H+ + 3-4-dihydroxy-2-butanone4-phosphate  (cytosol)
   Genes: HPRAE_RS06240

2. 5-amino-6-(D-ribitylamino)uracil butanedionetransferase, EC 2.5.1.78
   4--1-D-Ribitylamino-5-aminouracil + 3-4-dihydroxy-2-butanone4-phosphate <-> 2 H2O + Phosphate + H+ + 6-7-Dimethyl-8--1-D-ribityllumazine  (cytosol)
   Genes: HPRAE_RS06235

3. 6,7-Dimethyl-8-(1-D-ribityl)lumazine:6,7-dimethyl-8-(1-D-ribityl)lumazine 2,3-butanediyltransferase, EC 2.5.1.9
   H+ + 2 6-7-Dimethyl-8--1-D-ribityllumazine -> Riboflavin + 4--1-D-Ribitylamino-5-aminouracil  (cytosol)
   Genes: HPRAE_RS06245

4. ATP:riboflavin 5'-phosphotransferase, EC 2.7.1.26
   ATP + Riboflavin <-> ADP + FMN + H+  (cytosol)
   Genes: HPRAE_RS04965

5. ATP:FMN adenylyltransferase, EC 2.7.7.2
   ATP + FMN -> PPi + FAD  (cytosol)
   Genes: HPRAE_RS04965

6. GTP 7,8-8,9-dihydrolase (diphosphate-forming), EC 3.5.4.25
   3 H2O + GTP -> PPi + Formate + 3 H+ + 2,5-Diamino-6-(5'-phosphoribosylamino)-4-pyrimidineone  (cytosol)
   Genes: HPRAE_RS06240

7. 2,5-Diamino-6-hydroxy-4-(5-phosphoribosylamino)-pyrimidine 2-aminohydrolase, EC 3.5.4.26
   H2O + H+ + 2,5-Diamino-6-(5'-phosphoribosylamino)-4-pyrimidineone -> NH3 + 5-Amino-6--5-phosphoribosylaminouracil  (cytosol)
   Genes: HPRAE_RS06250

8. 5-amino-6-(5-phosphoribitylamino)uracil:NADP+ 1'-oxidoreductase, EC 1.1.1.193
   NADP + 5-Amino-6--5-phosphoribitylaminouracil <-> NADPH + H+ + 5-Amino-6--5-phosphoribosylaminouracil  (cytosol)
   Genes: HPRAE_RS06250

9. pyrimidine phosphatase, EC 3.1.3.-, 3.1.3.104
   H2O + 5-Amino-6--5-phosphoribitylaminouracil -> Phosphate + 4--1-D-Ribitylamino-5-aminouracil  (cytosol)

Genes: HPRAE_RS06240, HPRAE_RS04965, HPRAE_RS06235, HPRAE_RS06245, HPRAE_RS06250